# De Novo Triacylglycerol Biosynthesis TG(18:0/22:1(13Z)/22:5(4Z,7Z,10Z,13Z,16Z)) (SMP0066064, PW067074)

Organism: Mus musculus
Category: Metabolic

## Description
A triglyceride (TG, triacylglycerol, TAG, or triacylglyceride) is an ester derived from glycerol and three fatty acids. Triglycerides are the main constituents of body fat in humans and other animals, as well as vegetable fat. They are also present in the blood to enable the bidirectional transference of adipose fat and blood glucose from the liver, and are a major component of human skin oils (Wikipedia). De novo biosynthesis of triglycerides is also known as the phosphatidic acid pathway, and it is mainly associated with the liver and adipose tissue. All membrane-localized enzymes are coloured dark green in the image. First, dihydroxyacetone phosphate (or glycerone phosphate) from glycolysis is used by the cytosolic enzyme glycerol-3-phosphate dehydrogenase [NAD(+)] to synthesize sn-glycerol 3-phosphate. Second, the mitochondrial outer membrane enzyme glycerol-3-phosphate acyltransferase esterifies an acyl-group to the sn-1 position of sn-glycerol 3-phosphate to form 1-acyl-sn-glycerol 3-phosphate (lysophosphatidic acid or LPA). The next three steps are localized to the endoplasmic reticulum membrane. The enzyme 1-acyl-sn-glycerol-3-phosphate acyltransferase converts LPA into phosphatidic acid (1,2-diacyl-sn-glycerol 3-phosphate) by esterifying an acyl-group to the sn-2 position of the glycerol backbone. Next, magnesium-dependent phosphatidate phosphatase catalyzes the conversion of phosphatidic acid into diacylglycerol. Last, the enzyme diacylglycerol O-acyltransferase synthesizes triacylglycerol from diacylglycerol and a fatty acyl-CoA.

## Reactions and transport
1. NADH + Dihydroxyacetone phosphate + Hydrogen Ion => NAD + Glycerol 3-phosphate; catalysed by Glycerol-3-phosphate dehydrogenase [NAD(+)], cytoplasmic (Gpd1)
2. Stearoyl-CoA + Glycerol 3-phosphate => Coenzyme A + LPA(18:0/0:0); catalysed by Glycerol-3-phosphate acyltransferase 1, mitochondrial (Gpam)
3. Transport: LPA(18:0/0:0) [Mitochondrial Outer Membrane] => LPA(18:0/0:0) [Endoplasmic Reticulum Membrane]
4. LPA(18:0/0:0) + Erucoyl-CoA => Coenzyme A + PA(18:0/22:1(13Z)); catalysed by 1-acyl-sn-glycerol-3-phosphate acyltransferase beta (Agpat2)
5. Water + PA(18:0/22:1(13Z)) => DG(18:0/22:1(13Z)/0:0) + Phosphate; catalysed by Phosphatidate phosphatase LPIN1 (Lpin1)
6. DG(18:0/22:1(13Z)/0:0) + Osbondoyl-CoA => Coenzyme A + TG(18:0/22:1(13Z)/22:5(4Z,7Z,10Z,13Z,16Z)); catalysed by Diacylglycerol O-acyltransferase 1 (Dgat1)

## Linked pathways
Glycolysis via Dihydroxyacetone phosphate

## Proteins
Diacylglycerol O-acyltransferase 1 (Dgat1, Q9Z2A7); Glycerol-3-phosphate acyltransferase 1, mitochondrial (Gpam, Q61586); Phosphatidate phosphatase LPIN1 (Lpin1, Q91ZP3); 1-acyl-sn-glycerol-3-phosphate acyltransferase beta (Agpat2, Q8K3K7); Glycerol-3-phosphate dehydrogenase [NAD(+)], cytoplasmic (Gpd1, P13707)

## Metabolites
Coenzyme A; DG(18:0/22:1(13Z)/0:0); Dihydroxyacetone phosphate; Erucoyl-CoA; Glycerol 3-phosphate; Hydrogen Ion; LPA(18:0/0:0); NAD; NADH; Osbondoyl-CoA; PA(18:0/22:1(13Z)); Phosphate; Stearoyl-CoA; TG(18:0/22:1(13Z)/22:5(4Z,7Z,10Z,13Z,16Z)); Water